Vitamin B6 metabolism in Escherichia coli KTE76
Subsystem of AGORA2 Escherichia coli KTE76, a genome-scale metabolic model of Escherichia coli KTE76, version 2.01. It holds 14 reactions and 19 genes.

reaction | equation | compartment | EC | gene rule | PMID
E4PD: Erythrose 4-phosphate dehydrogenase | D-Erythrose 4-phosphate + H2O + NAD+ <=> 4-Phospho-D-erythronate + 2 H+ + NADH | cytosol | 1.2.1.72 | 1182683.3.1550.peg | -
PERD: Erythronate 4-phosphate (4per) dehydrogenase | 4-Phospho-D-erythronate + NAD+ <=> H+ + NADH + 2-Oxo-3-hydroxy-4-phosphobutanoate | cytosol | 1.1.1.290 | 1182683.3.1062_4.peg or 1182683.3.2534_3.peg or 1182683.3.3112_4.peg | -
OHPBAT: O-Phospho-4-hydroxy-L-threonine:2-oxoglutarate aminotransferase | L-glutamate + 2-Oxo-3-hydroxy-4-phosphobutanoate <=> 2-Oxoglutarate + O-Phospho-4-hydroxy-L-threonine | cytosol | 2.6.1.52 | 1182683.3.946.peg | -
4HTHRS: 4-Hydroxy-L-threonine synthase | H2O + O-Phospho-4-hydroxy-L-threonine => 4-Hydroxy-L-threonine + phosphate | cytosol | 4.2.3.1 | WP_000781063.1 or A1UO_RS00980 | -
PHTHRDH: NAD-dependent threonine 4-phosphate dehydrogenase | NAD+ + O-Phospho-4-hydroxy-L-threonine <=> 2-Amino-3-oxo-4-phosphonooxybutyrate + H+ + NADH | cytosol | 1.1.1.262 | 1182683.3.5093_6.peg | -
AMOPBHL: 4-hydroxythreonine-4-phosphate dehydrogenase | 2-Amino-3-oxo-4-phosphonooxybutyrate + H+ => 3-Amino-2-oxopropyl phosphate + CO2 | cytosol | 1.1.1.262 | A1UO_RS00740 | -
PDX5PSYN: pyridoxine 5-phosphate synthase | 3-Amino-2-oxopropyl phosphate + 1-deoxy-D-xylulose 5-phosphate => 2 H2O + H+ + Pyridoxine 5-phosphate + phosphate | cytosol | 2.6.99.2 | 1182683.3.2765.peg | -
PDX5PO: Pyridoxine 5-Phosphate Oxidase | O2 + Pyridoxine 5-phosphate => Hydrogen peroxide + Pyridoxal 5-phosphate | cytosol | 1.4.3.5 | 1182683.3.1764.peg | -
PDX5PO2: pyridoxine 5-phosphate oxidase (anaerboic | NAD+ + Pyridoxine 5-phosphate => H+ + NADH + Pyridoxal 5-phosphate | cytosol | 1.4.3.5 | - | -
POTOR: 4-(phosphonooxy)threonine:NAD oxidoreductase | NAD+ + O-Phospho-4-hydroxy-L-threonine <=> 3-Amino-2-oxopropyl phosphate + CO2 + NADH | cytosol | - | A1UO_RS00740 | -
PYDAMK: Pyridoxamine Kinase | ATP + Pyridoxamine => ADP + H+ + Pyridoxamine 5-phosphate | cytosol | 2.7.1.35 | (A1UO_RS16285 or A1UO_RS12280 or WP_001551163.1) or (WP_000241660.1 or A1UO_RS00985) | -
PYAM5POr: Pyridoxamine 5-Phosphate Oxidase | H2O + O2 + Pyridoxamine 5-phosphate => Hydrogen peroxide + Ammonium + Pyridoxal 5-phosphate | cytosol | 1.4.3.5 | A1UO_RS16275 | -
PYDXK: Pyridoxal Kinase | ATP + Pyridoxal => ADP + H+ + Pyridoxal 5-phosphate | cytosol | 2.7.1.35 | 1182683.3.1762_11.peg or 1182683.3.2623_11.peg | -
PYDXNK: Pyridoxine Kinase | ATP + Pyridoxine => ADP + H+ + Pyridoxine 5-phosphate | cytosol | 2.7.1.35 | (A1UO_RS12280 or A1UO_RS16285 or WP_001551163.1) or (WP_000241660.1 or A1UO_RS00985) | -

Genes: WP_000781063.1, A1UO_RS00980, A1UO_RS00740, 1182683.3.1550.peg, 1182683.3.946.peg, 1182683.3.1764.peg, 1182683.3.2765.peg, 1182683.3.1062_4.peg, 1182683.3.2534_3.peg, 1182683.3.3112_4.peg, 1182683.3.5093_6.peg, A1UO_RS16275, A1UO_RS16285, A1UO_RS12280, WP_001551163.1, WP_000241660.1, A1UO_RS00985, 1182683.3.1762_11.peg, 1182683.3.2623_11.peg